Pyruvate metabolism in Acinetobacter baumannii Naval 83
Subsystem of AGORA2 Acinetobacter baumannii Naval 83, a genome-scale metabolic model of Acinetobacter baumannii Naval 83, version 2.01. It holds 18 reactions and 25 genes.

reaction | equation | compartment | EC | gene rule | PMID
AACGLYDH: aldehyde dehydrogenase (aminoacetaldehyde, nad[c]) | Aminoacetaldehyde + H2O + NAD+ <-> Glycine + 2 H+ + NADH | cytosol | 1.2.1.3 | ACINNAV83_RS13005 or ACINNAV83_RS15850 or ACINNAV83_RS06410 or ACINNAV83_RS19290 or ACINNAV83_RS22055 or ACINNAV83_RS23415 or ACINNAV83_RS23220 | -
ACKr: acetate kinase | Acetate + ATP <-> Acetyl phosphate + ADP | cytosol | 2.7.2.1 | ACINNAV83_RS15685 | -
PTAr: phosphotransacetylase | Acetyl-CoA + phosphate <-> Acetyl phosphate + CoA | cytosol | 2.3.1.8 | ACINNAV83_RS15690 | -
AKGS: 2-Oxogluterate synthase | CO2 + NADH + Succinyl-CoA -> 2-Oxoglutarate + CoA + NAD+ | cytosol | 1.2.4.2, 1.8.1.4, 2.3.1.61 | ACINNAV83_RS07130 or ACINNAV83_RS07140 or ACINNAV83_RS07135 | -
ALCD19: alcohol dehydrogenase (glycerol) | D-Glyceraldehyde + H+ + NADH <-> Glycerol + NAD+ | cytosol | 1.1.1.1 | ACINNAV83_RS12390 or ACINNAV83_RS05350 or ACINNAV83_RS19275 or ACINNAV83_RS07060 | -
L_LACD: L-Lactate dehydrogenase, irreversible | 2 Ferricytochrome c + L-lactate -> 2 Ferrocytochrome C + 2 H+ + Pyruvate | cytosol | - | ACINNAV83_RS07650 | -
LDH_D: D-Lactate Dehydrogenase | D-lactate + NAD+ <-> H+ + NADH + Pyruvate | cytosol | 1.1.1.28 | ACINNAV83_RS07655 | -
PYRDC: pyruvate decarboxylase | H+ + Pyruvate -> Acetaldehyde + CO2 | cytosol | 4.1.1.1 | ACINNAV83_RS23405 | -
ACALD: acetaldehyde dehydrogenase (acetylating) | Acetaldehyde + CoA + NAD+ <-> Acetyl-CoA + H+ + NADH | cytosol | 1.2.1.10 | - | -
ACCOACL: Acetyl-CoA:carbon-dioxide ligase (ADP-forming) | Acetyl-CoA + Carboxybiotin-carboxyl-carrier protein -> Holocarboxylase (biotin covalent bound to Lys residue of apoC) + Malonyl-CoA | cytosol | 6.4.1.2 | ACINNAV83_RS08460 and ACINNAV83_RS17045 | -
L_LACD2: L-Lactate dehydrogenase (ubiquinone) | L-lactate + Ubiquinone-8 -> Pyruvate + Ubiquinol-8 | cytosol | 1.1.2.3 | ACINNAV83_RS07650 | -
L_LACD3: L-Lactate dehydrogenase (menaquinone) | L-lactate + Menaquinone 8 -> Menaquinol 8 + Pyruvate | cytosol | 1.1.2.3 | ACINNAV83_RS07650 | -
ME2: Malic Enzyme (NADP) | L-malate + NADP+ -> CO2 + NADPH + Pyruvate | cytosol | 1.1.1.40 | ACINNAV83_RS20580 | -
PPCr: phosphoenolpyruvate carboxylase, reversible | H+ + Oxaloacetate + phosphate <-> CO2 + H2O + Phosphoenolpyruvate | cytosol | 4.1.1.31 | ACINNAV83_RS05420 | -
D_LACD: D-Lactate dehydrogenase irreversible | 2 Ferricytochrome c + D-lactate -> 2 Ferrocytochrome C + 2 H+ + Pyruvate | cytosol | 1.1.2.4, 1.1.2.5 | ACINNAV83_RS07655 | -
GLYOX: Hydroxyacylglutathione Hydrolase | H2O + (R)-S-lactoylglutathionate(1-) -> Reduced glutathione + H+ + D-lactate | cytosol | 3.1.2.6 | ACINNAV83_RS19740 | -
LGTHL: Lactoylglutathione Lyase | Reduced glutathione + methylglyoxal -> (R)-S-lactoylglutathionate(1-) | cytosol | 4.4.1.5 | ACINNAV83_RS23295 | -
LDH_D2: D-lactate dehydrogenase | D-lactate + Ubiquinone-8 -> Pyruvate + Ubiquinol-8 | cytosol | 1.1.2.4 | ACINNAV83_RS07655 | -

Genes: ACINNAV83_RS13005, ACINNAV83_RS15850, ACINNAV83_RS06410, ACINNAV83_RS19290, ACINNAV83_RS22055, ACINNAV83_RS23415, ACINNAV83_RS23220, ACINNAV83_RS08460, ACINNAV83_RS17045, ACINNAV83_RS15685, ACINNAV83_RS07130, ACINNAV83_RS07140, ACINNAV83_RS07135, ACINNAV83_RS12390, ACINNAV83_RS05350, ACINNAV83_RS19275, ACINNAV83_RS07060, ACINNAV83_RS07655, ACINNAV83_RS19740, ACINNAV83_RS23295, ACINNAV83_RS07650, ACINNAV83_RS20580, ACINNAV83_RS05420, ACINNAV83_RS15690, ACINNAV83_RS23405